One subsystem of AGORA2 Escherichia coli KTE223, a genome-scale metabolic model of Escherichia coli KTE223, version 2.01: 182 reactions and 4 genes.

1. 1-hydroxy S-ibuprofen beta-glucuronidase
   1-hydroxy S-ibuprofen-glucuronide + H2O -> 1-hydroxy S-ibuprofen + D-glucuronate + H+  (cytosol)
   Genes: 1181769.3.2262_56.peg

2. 1-OH-midazolam-glucuronide beta-glucuronidase
   1-OH-midazolam-glucuronide + H2O -> 1-OH-midazolam + D-glucuronate  (cytosol)
   Genes: 1181769.3.2262_56.peg

3. 2-hydroxy-atorvastatin-acyl-glucuronide beta-glucuronidase
   2-hydroxy-atorvastatin-acyl-glucuronide + H2O -> 2-hydroxy-atorvastatin-acid / ortho-hydroxy-atorvastatin acid + D-glucuronate + H+  (cytosol)
   Genes: 1181769.3.2262_56.peg

4. 2-hydroxy-atorvastatin-lactone-glucuronide beta-glucuronidase
   2-hydroxy-atorvastatin-lactone-glucuronide + H2O -> 2-hydroxy-atorvastatin-lactone / ortho-hydroxy-atorvastatin lactone + D-glucuronate  (cytosol)
   Genes: 1181769.3.2262_56.peg

5. 2-hydroxy-S-ibuprofen beta-glucuronidase
   2-hydroxy S-ibuprofen-glucuronide + H2O -> 2-hydroxy-S-ibuprofen + D-glucuronate + H+  (cytosol)
   Genes: 1181769.3.2262_56.peg

6. 2-Hydroxy Carbamazepine Glucuronide beta-glucuronidase
   2-Hydroxy Carbamazepine Glucuronide + H2O -> 2-Hydroxycarbamazepine + D-glucuronate  (cytosol)
   Genes: 1181769.3.2262_56.peg

7. 2-Hydroxymetronidazole Glucuronide beta-glucuronidase
   2-Hydroxymetronidazole Glucuronide + H2O -> 2-Hydroxymetronidazole + D-glucuronate  (cytosol)
   Genes: 1181769.3.2262_56.peg

8. 3-hydroxy S-ibuprofen beta-glucuronidase
   3-hydroxy S-ibuprofen-glucuronide + H2O -> 3-hydroxy S-ibuprofen + D-glucuronate + H+  (cytosol)
   Genes: 1181769.3.2262_56.peg

9. 3-Hydroxy Carbamazepine Glucuronide beta-glucuronidase
   3-Hydroxy Carbamazepine Glucuronide + H2O -> 3-Hydroxycarbamazepine + D-glucuronate  (cytosol)
   Genes: 1181769.3.2262_56.peg

10. 3-Hydroxydesloratadine Glucuronide beta-glucuronidase
   3-Hydroxydesloratadine Glucuronide + H2O -> 3-Hydroxydesloratadine + D-glucuronate  (cytosol)
   Genes: 1181769.3.2262_56.peg

11. 3-Hydroxy N-Desethylamiodarone Glucuronide (3-Hydroxy_MDEA_Glc) (M15) beta-glucuronidase
   3-Hydroxy N-Desethylamiodarone Glucuronide (3-Hydroxy_MDEA_Glc) (M15) + H2O -> 3-Hydroxy N-Desethylamiodarone (3-Hydroxy_MDEA) (M8) + D-glucuronate  (cytosol)
   Genes: 1181769.3.2262_56.peg

12. 3-Hydroxymorphinan O-Glucuronide beta-glucuronidase
   3-Hydroxymorphinan O-Glucuronide + H2O -> 3-Hydroxymorphinan + D-glucuronate  (cytosol)
   Genes: 1181769.3.2262_56.peg

13. 4-Dehydroxytempol 1-O-Glucuronide beta-glucuronidase
   4-Dehydroxytempol 1-O-Glucuronide + H2O -> 4-Dehydroxytempol + D-glucuronate + H+  (cytosol)
   Genes: 1181769.3.2262_56.peg

14. 4-OH-midazolam-glucuronide beta-glucuronidase
   4-OH-midazolam-glucuronide + H2O -> 4-OH-midazolam + D-glucuronate  (cytosol)
   Genes: 1181769.3.2262_56.peg

15. 4-Hydroxydiclofenac Glucuronide beta-glucuronidase
   4-Hydroxydiclofenac Glucuronide + H2O -> 4-Hydroxydiclofenac + D-glucuronate + H+  (cytosol)
   Genes: 1181769.3.2262_56.peg

16. 4-Hydroxybenzyl Ketoprofen Glucuronide beta-glucuronidase
   4-Hydroxybenzyl Ketoprofen Glucuronide + H2O -> 4-Hydroxybenzyl Ketoprofen + D-glucuronate + H+  (cytosol)
   Genes: 1181769.3.2262_56.peg

17. 4-Hydroxy Levamisole Glucuronide beta-glucuronidase
   4-Hydroxy Levamisole Glucuronide + H2O -> 4-Hydroxy Levamisole (M1) + D-glucuronate  (cytosol)
   Genes: 1181769.3.2262_56.peg

18. 4-Hydroxymethamphetamine Glucuronide beta-glucuronidase
   4-Hydroxymethamphetamine Glucuronide + H2O -> 4-Hydroxymethamphetamine + D-glucuronate + H+  (cytosol)
   Genes: 1181769.3.2262_56.peg

19. 4-Hydroxypropranolol Glucuronide beta-glucuronidase
   4-Hydroxypropranolol Glucuronide + H2O -> 4-Hydroxypropanolol + D-glucuronate  (cytosol)
   Genes: 1181769.3.2262_56.peg

20. 4-Hydroxy Triazolam Glucuronide beta-glucuronidase
   4-Hydroxy Triazolam Glucuronide + H2O -> 4-Hydroxytriazolam + D-glucuronate  (cytosol)
   Genes: 1181769.3.2262_56.peg

21. 4-Hydroxyvoriconazole Glucuronide beta-glucuronidase
   4-Hydroxyvoriconazole Glucuronide + H2O -> 4-Hydroxyvoriconazole + D-glucuronate + H+  (cytosol)
   Genes: 1181769.3.2262_56.peg

22. Dihydrouracil Dehydrogenase (NADP) (5,6-dihydro-fluorouracil)
   5,6-Dihydro-5-fluorouracil + NADP+ <-> 5-Fluorouracil + H+ + NADPH  (cytosol)
   Genes: 1181769.3.2884_36.peg

23. 5-hydroxy-fluvastatin-glucuronide beta-glucuronidase
   5-hydroxy-fluvastatin-glucuronide + H2O -> 5-hydroxy-fluvastatin + D-glucuronate  (cytosol)
   Genes: 1181769.3.2262_56.peg

24. 5-Hydroxy-Sulfapyridine-O-Glucuronide beta-glucuronidase
   5-Hydroxy-Sulfapyridine-O-Glucuronide + H2O -> 5-Hydroxy-Sulfapyridine + D-glucuronate + H+  (cytosol)
   Genes: 1181769.3.2262_56.peg

25. 6-beta-OH-gliclazide-glucuronide beta-glucuronidase
   6-beta-OH-gliclazide-glucuronide + H2O -> 6-beta-OH-gliclazide + D-glucuronate  (cytosol)
   Genes: 1181769.3.2262_56.peg

26. 6-hydroxy-fluvastatin-glucuronide beta-glucuronidase
   6-hydroxy-fluvastatin-glucuronide + H2O -> 6-hydroxy-fluvastatin + D-glucuronate  (cytosol)
   Genes: 1181769.3.2262_56.peg

27. 7-beta-OH-gliclazide beta-glucuronidase
   7-beta-OH-gliclazide-glucuronide + H2O -> 7-beta-OH-gliclazide + D-glucuronate  (cytosol)
   Genes: 1181769.3.2262_56.peg

28. 7-hydroxy-Efavirenz Glucuronide beta-glucuronidase
   7-hydroxy-Efavirenz Glucuronide + H2O -> 7-hydroxy-Efavirenz + D-glucuronate + H+  (cytosol)
   Genes: 1181769.3.2262_56.peg

29. 8 14-Dihydroxyefavirenz Glucuronide beta-glucuronidase
   8,14-Dihydroxyefavirenz Glucuronide + H2O -> 8,14-Dihydroxyefavirenz + D-glucuronate + H+  (cytosol)
   Genes: 1181769.3.2262_56.peg

30. 8-hydroxy-Efavirenz Glucuronide beta-glucuronidase
   8-hydroxy-Efavirenz Glucuronide + H2O -> 8-hydroxy-Efavirenz + D-glucuronate + H+  (cytosol)
   Genes: 1181769.3.2262_56.peg

31. 5-aminosalicylic acid acetylation
   5-Aminosalicylic Acid (Mesalamine) + Acetyl-CoA -> N-Acetyl-5-Aminosalicylic Acid + CoA  (cytosol)
   Genes: 1181769.3.2100_48.peg

32. Acetaminophen glucuronide beta-glucuronidase
   Acetaminophen glucuronide + H2O -> acetaminophen/ paracetamol + D-glucuronate  (cytosol)
   Genes: 1181769.3.2262_56.peg

33. Acetaminophen Glucuronide beta-glucuronidase
   Acetaminophen Glucuronide + H2O -> acetaminophen/ paracetamol + D-glucuronate  (cytosol)
   Genes: 1181769.3.2262_56.peg

34. Acetyl 4-Aminobenzoylglycine Glucuronide beta-glucuronidase
   Acetyl 4-Aminobenzoylglycine Glucuronide + H2O -> Acetyl 4-Aminobenzoylglycine + D-glucuronate  (cytosol)
   Genes: 1181769.3.2262_56.peg

35. Glycerone Phosphate Phosphohydrolase (Fostamatinib), periplasmatic
   O2 [periplasm] + R788 (Fostamatinib) [periplasm] -> CO2 [periplasm] + H+ [cytosol] + phosphate [cytosol] + R406 [periplasm]

36. 4-Hydroxyalprazolam Glucuronide beta-glucuronidase
   4-Hydroxyalprazolam Glucuronide + H2O -> 4-Hydroxyalprazolam + D-glucuronate  (cytosol)
   Genes: 1181769.3.2262_56.peg

37. Alpha-Hydroxyalprazolam Glucuronide beta-glucuronidase
   Alpha-Hydroxyalprazolam Glucuronide + H2O -> Alpha-Hydroxyalprazolam + D-glucuronate  (cytosol)
   Genes: 1181769.3.2262_56.peg

38. Desmethylalfentanil Glucuronide (AM14 Glucuronide) beta-glucuronidase
   Desmethylalfentanil Glucuronide (AM14 Glucuronide) + H2O -> Desmethylalfentanil (AM14) + D-glucuronate + H+  (cytosol)
   Genes: 1181769.3.2262_56.peg

39. AM1c-glucuronide (cyclosporine) beta-glucuronidase
   AM1c-glucuronide (cyclosporine) + H2O -> AM1c (cyclosporine) + D-glucuronate  (cytosol)
   Genes: 1181769.3.2262_56.peg

40. N-(4-Hydroxyphenyl)Propanamide Glucuronide (AM5 Glucuronide) beta-glucuronidase
   N-(4-Hydroxyphenyl)Propanamide Glucuronide (AM5 Glucuronide) + H2O -> N-(4-Hydroxyphenyl)Propanamide (AM5) + D-glucuronate + H+  (cytosol)
   Genes: 1181769.3.2262_56.peg

41. Desmethylnoralfentanil Glucuronide (AM6 Glucuronide) beta-glucuronidase
   Desmethylnoralfentanil Glucuronide (AM6 Glucuronide) + H2O -> Desmethylnoralfentanil (AM6) + D-glucuronate + H+  (cytosol)
   Genes: 1181769.3.2262_56.peg

42. Carboxylamiodarone Glucuronide (M19) beta-glucuronidase
   Carboxylamiodarone Glucuronide (M19) + H2O -> Carboxylamiodarone (M12) + D-glucuronate + H+  (cytosol)
   Genes: 1181769.3.2262_56.peg

43. Amiodarone Glucuronide (M16) beta-glucuronidase
   Amiodarone Glucuronide (M16) + H2O -> Amiodarone + D-glucuronate + H+  (cytosol)
   Genes: 1181769.3.2262_56.peg

44. Amantadine M6 Glucuronide beta-glucuronidase
   Amantadine M6 Glucuronide + H2O -> Oxidation Product Of M3 M6 + D-glucuronate  (cytosol)
   Genes: 1181769.3.2262_56.peg

45. 4-Aminobenzoylglycine Glucuronide beta-glucuronidase
   4-Aminobenzoylglycine Glucuronide + H2O -> 4-Aminobenzoylglycine + D-glucuronate  (cytosol)
   Genes: 1181769.3.2262_56.peg

46. atorvastatin-acyl-glucuronide / G2 beta-glucuronidase
   atorvastatin-acyl-glucuronide / G2 -> atorvastatin-lactone + D-glucuronate  (cytosol)
   Genes: 1181769.3.2262_56.peg

47. atorvastatin-ether-glucuronide -G1 beta-glucuronidase
   atorvastatin-ether-glucuronide -G1 + 2 H2O -> atorvastatin-acid + 2 D-glucuronate  (cytosol)
   Genes: 1181769.3.2262_56.peg

48. atorvastatin-lactone-ether-glucuronide / G3 beta-glucuronidase
   atorvastatin-lactone-ether-glucuronide / G3 + H2O -> atorvastatin-lactone + D-glucuronate  (cytosol)
   Genes: 1181769.3.2262_56.peg

49. Bis-(P-Hydroxy-Phenyl)-Pyridyl-2-Methane Glucuronide beta-glucuronidase
   Bis-(P-Hydroxy-Phenyl)-Pyridyl-2-Methane Glucuronide + H2O -> (Bis-(P-Hydroxyphenyl)-Pyridyl-2-Methane + D-glucuronate + H+  (cytosol)
   Genes: 1181769.3.2262_56.peg

50. BILR M10 beta-glucuronidase
   BILR M10 + H2O -> BILR 355 + D-glucuronate + H+  (cytosol)
   Genes: 1181769.3.2262_56.peg

51. BILR M12 beta-glucuronidase
   BILR M12 + H2O -> BILR M7 + D-glucuronate + H+  (cytosol)
   Genes: 1181769.3.2262_56.peg

52. BILR M15 beta-glucuronidase
   BILR M15 + H2O -> BILR M14 + D-glucuronate + H+  (cytosol)
   Genes: 1181769.3.2262_56.peg

53. BILR M16 beta-glucuronidase
   BILR M16 + H2O -> BILR 355 + D-glucuronate + H+  (cytosol)
   Genes: 1181769.3.2262_56.peg

54. Bosentan Glucuronide beta-glucuronidase
   Bosentan Glucuronide + H2O -> Bosentan + D-glucuronate + H+  (cytosol)
   Genes: 1181769.3.2262_56.peg

55. Benzoic Acid Glucuronide beta-glucuronidase
   Benzoic Acid Glucuronide + H2O -> benzoate + D-glucuronate + H+  (cytosol)
   Genes: 1181769.3.2262_56.peg

56. S-carboxy ibuprofen beta-glucuronidase
   S-carboxy ibuprofen glucuronide + H2O -> S-carboxy ibuprofen + D-glucuronate + H+  (cytosol)
   Genes: 1181769.3.2262_56.peg

57. Carbamazepine Glucuronide beta-glucuronidase
   Carbamazepine Glucuronide + H2O -> Carbamazepine + D-glucuronate  (cytosol)
   Genes: 1181769.3.2262_56.peg

58. Cytochrome Cbb3 oxidase (Ubiquinol), periplasmatic
   4 H+ [cytosol] + 0.5 O2 [cytosol] + Ubiquinol-8 [cytosol] -> H2O [cytosol] + 4 H+ [periplasm] + Ubiquinone-8 [cytosol]

59. CD6168 Glucuronide beta-glucuronidase
   CD6168 Glucuronide + H2O -> CD6168 + D-glucuronate + 2 H+  (cytosol)
   Genes: 1181769.3.2262_56.peg

60. Chloramphenicol 3-Glucuronide beta-glucuronidase
   Chloramphenicol 3-Glucuronide + H2O -> Chloramphenicol + D-glucuronate  (cytosol)
   Genes: 1181769.3.2262_56.peg

61. Carboxycelecoxib Glucuronide beta-glucuronidase
   Carboxycelecoxib Glucuronide + H2O -> Carboxycelecoxib + D-glucuronate + H+  (cytosol)
   Genes: 1181769.3.2262_56.peg

62. Celecoxib Glucuronide beta-glucuronidase
   Celecoxib Glucuronide + H2O -> Celecoxib + D-glucuronate  (cytosol)
   Genes: 1181769.3.2262_56.peg

63. Clopidogrel Acyl-Beta-D-Glucuronide beta-glucuronidase
   Clopidogrel Acyl-Beta-D-Glucuronide + H2O -> Clopidogrel Carboxylic Acid + D-glucuronate  (cytosol)
   Genes: 1181769.3.2262_56.peg

64. cerivastatin-M1-glucuronide beta-glucuronidase
   cerivastatin-M1-glucuronide + H2O -> cerivastatin-M1 + D-glucuronate  (cytosol)
   Genes: 1181769.3.2262_56.peg

65. cerivastatin-M23-glucuronide beta-glucuronidase
   cerivastatin-M23-glucuronide + H2O -> cerivastatin-M23 + D-glucuronate  (cytosol)
   Genes: 1181769.3.2262_56.peg

66. Deaminated Amiodarone Glucuronide (M14) beta-glucuronidase
   Deaminated Amiodarone Glucuronide (M14) + H2O -> Deaminated Amiodarone (M5) + D-glucuronate  (cytosol)
   Genes: 1181769.3.2262_56.peg

67. Diclofenac Acyl Glucuronide beta-glucuronidase
   Diclofenac Acyl Glucuronide + H2O -> Diclofenac + D-glucuronate + H+  (cytosol)
   Genes: 1181769.3.2262_56.peg

68. Di-N-Desethylamiodarone Glucuronide Conjugate (DDEA_Glc) beta-glucuronidase
   Di-N-Desethylamiodarone Glucuronide Conjugate (DDEA_Glc) + H2O -> Di-N-Desethylamiodarone (DDEA) + D-glucuronate  (cytosol)
   Genes: 1181769.3.2262_56.peg

69. Desmethylastemozole Glucuronide beta-glucuronidase
   Desmethylastemozole Glucuronide + H2O -> Desmethylastemizole + D-glucuronate  (cytosol)
   Genes: 1181769.3.2262_56.peg

70. Digoxin 16-Glucuronide beta-glucuronidase
   Digoxin 16-Glucuronide + H2O -> Digoxin + D-glucuronate + H+  (cytosol)
   Genes: 1181769.3.2262_56.peg

71. Deleobuvir Glucuronide beta-glucuronidase
   Deleobuvir Glucuronide + H2O -> Deleobuvir + D-glucuronate + 2 H+  (cytosol)
   Genes: 1181769.3.2262_56.peg

72. Donepezil Metabolite M11 beta-glucuronidase
   Donepezil Metabolite M11 + H2O -> 6-O-Desmethyldonepezil + D-glucuronate  (cytosol)
   Genes: 1181769.3.2262_56.peg

73. Donepezil Metabolite M12 beta-glucuronidase
   Donepezil Metabolite M12 + H2O -> 5-O-Desmethyl Donepezil + D-glucuronate  (cytosol)
   Genes: 1181769.3.2262_56.peg

74. Donepezil Metabolite M13 beta-glucuronidase
   Donepezil Metabolite M13 + H2O -> Donepezil Metabolite M9 + D-glucuronate  (cytosol)
   Genes: 1181769.3.2262_56.peg

75. Donepezil Metabolite M14 beta-glucuronidase
   Donepezil Metabolite M14 + H2O -> Donepezil Metabolite M9 + D-glucuronate  (cytosol)
   Genes: 1181769.3.2262_56.peg

76. Etravarine Dihydroxylated Glucuronide beta-glucuronidase
   Etravarine Dihydroxylated Glucuronide + H2O -> Etravarine Dihydroxylated (M4, M5, M6) + D-glucuronate + H+  (cytosol)
   Genes: 1181769.3.2262_56.peg

77. Dihydroxyvoriconazole Glucuronide beta-glucuronidase
   Dihydroxyvoriconazole Glucuronide + H2O -> Dihydroxyvoriconazole + D-glucuronate + H+  (cytosol)
   Genes: 1181769.3.2262_56.peg

78. Dextrorphan O-Glucuronide beta-glucuronidase
   Dextrorphan O-Glucuronide + H2O -> Dextrorphan + D-glucuronate + H+  (cytosol)
   Genes: 1181769.3.2262_56.peg

79. Efavirenz Glucuronide beta-glucuronidase
   Efavirenz Glucuronide + H2O -> Efavirenz + D-glucuronate + H+  (cytosol)
   Genes: 1181769.3.2262_56.peg

80. Eltrombopag Glucuronide (M2) beta-glucuronidase
   Eltrombopag Glucuronide (M2) + H2O -> Eltrombopag + D-glucuronate + H+  (cytosol)
   Genes: 1181769.3.2262_56.peg

81. Eltrombopag M4 (Glucuronide Conjugate) beta-glucuronidase
   Eltrombopag M4 (Glucuronide Conjugate) + H2O -> D-glucuronate + H+ + Sb_Y (Intermediate Of M4)  (cytosol)
   Genes: 1181769.3.2262_56.peg

82. Estradiol-17-glucuronide beta-glucuronidase
   17beta-estradiol 3-glucosiduronic acid + H2O -> Estradiol c + D-glucuronate + H+  (cytosol)
   Genes: 1181769.3.2262_56.peg

83. Estriol-16-glucuronide beta-glucuronidase
   16-Glucuronide-estriol + H2O -> Estriol c + D-glucuronate + H+  (cytosol)
   Genes: 1181769.3.2262_56.peg

84. Estrone-3-glucuronide beta-glucuronidase
   estrone 3-glucosiduronic acid + H2O -> Estrone cytosol + D-glucuronate + H+  (cytosol)
   Genes: 1181769.3.2262_56.peg

85. Ezetimibe Glucuronide beta-glucuronidase
   Ezetimibe Glucuronide + H2O -> Ezetimibe + D-glucuronate  (cytosol)
   Genes: 1181769.3.2262_56.peg

86. Cytosine Deaminase (5-Fluorocytosine)
   5-Fluorocytosine + H2O + H+ -> 5-Fluorouracil + Ammonium  (cytosol)
   Genes: 1181769.3.932.peg

87. Cytosine Deaminase (5-Fluorocytosine), periplasmatic
   5-Fluorocytosine + H2O + H+ -> 5-Fluorouracil + Ammonium  (periplasm)

88. fluvstatin-glucuronide beta-glucuronidase
   fluvstatin-glucuronide + H2O -> fluvastatin + D-glucuronate  (cytosol)
   Genes: 1181769.3.2262_56.peg

89. des-isopropyl-dihydro-fluvastatin-tetranor-glucuronide beta-glucuronidase
   des-isopropyl-dihydro-fluvastatin-tetranor-glucuronide + H2O -> des-isopropyl-dihydro-fluvastatin-tetranor + D-glucuronate  (cytosol)
   Genes: 1181769.3.2262_56.peg

90. Galantamine Glucuronide beta-glucuronidase
   Galantamine Glucuronide + H2O -> D-glucuronate + Galantamine  (cytosol)
   Genes: 1181769.3.2262_56.peg

91. Gemfibrozil 1-O-Beta-Glucuronide beta-glucuronidase
   Gemfibrozil 1-O-Beta-Glucuronide + H2O -> D-glucuronate + Gemfibrozil + H+  (cytosol)
   Genes: 1181769.3.2262_56.peg

92. M3 Glucuronide beta-glucuronidase
   M3 Glucuronide + H2O -> D-glucuronate + Gemfibrozil M3 (Benzoic Acid Metabolite) + H+  (cytosol)
   Genes: 1181769.3.2262_56.peg

93. M2 Glucuronide beta-glucuronidase
   M2 Glucuronide + H2O -> D-glucuronate + Gemfibrozil M2 (Benzyl Alcohol Metabolite) + H+  (cytosol)
   Genes: 1181769.3.2262_56.peg

94. M1 Glucuronide beta-glucuronidase
   M1 Glucuronide + H2O -> D-glucuronate + Gemfibrozil M1 (4-Ring Hydroxylated Metabolite) + H+  (cytosol)
   Genes: 1181769.3.2262_56.peg

95. glucuronide-thiomethyl-acetaminophen conjugate beta-glucuronidase
   glucuronide-thiomethyl-acetaminophen conjugate + H2O -> D-glucuronate + thiomethyl-conjugate-acetaminophen  (cytosol)
   Genes: 1181769.3.2262_56.peg

96. H+/K+ Gastric/Non-Gastric P-ATPase And ABC ATPase, periplasmatic, EC 3.6.3.10, 3.6.3.12
   ATP [cytosol] + H2O [cytosol] + potassium [periplasm] -> ADP [cytosol] + H+ [periplasm] + potassium [cytosol] + phosphate [cytosol]

97. Hesperetin 3 7-Diglucuronide beta-glucuronidase
   H2O + Hesperetin 3,7-Diglucuronide -> D-glucuronate + Hesperetin 7-O-Glucuronide (Aglycone Of Hesperidin)  (cytosol)
   Genes: 1181769.3.2262_56.peg

98. Hesperetin 7-O-Glucuronide (Aglycone Of Hesperidin) beta-glucuronidase
   H2O + Hesperetin 7-O-Glucuronide (Aglycone Of Hesperidin) -> D-glucuronate + Hesperetin  (cytosol)
   Genes: 1181769.3.2262_56.peg

99. Hesperetin 3 7-Diglucuronide beta-glucuronidase
   H2O + Hesperetin 3,7-Diglucuronide -> D-glucuronate + Hesperetin 3-O-Glucuronide (Aglycone Of Hesperidin)  (cytosol)
   Genes: 1181769.3.2262_56.peg

100. Hesperetin 3-O-Glucuronide (Aglycone Of Hesperidin) beta-glucuronidase
   H2O + Hesperetin 3-O-Glucuronide (Aglycone Of Hesperidin) -> D-glucuronate + Hesperetin  (cytosol)
   Genes: 1181769.3.2262_56.peg

101. Hesperetin 3-O-Glucuronide 7-Sulfate beta-glucuronidase
   H2O + Hesperetin 3-O-Glucuronide 7-Sulfate -> D-glucuronate + H+ + Hesperetin 7-O-Sulfate  (cytosol)
   Genes: 1181769.3.2262_56.peg

102. Hesperetin 7-O-Glucuronide 3-Sulfate beta-glucuronidase
   H2O + Hesperetin 7-O-Glucuronide 3-Sulfate -> D-glucuronate + H+ + Hesperetin 3-O-Sulfate  (cytosol)
   Genes: 1181769.3.2262_56.peg

103. ibuprofen acyl glucuronide beta-glucuronidase
   H2O + ibuprofen acyl glucuronide -> D-glucuronate + H+ + ibuprofen-S  (cytosol)
   Genes: 1181769.3.2262_56.peg

104. Indomethacin Glucuronide beta-glucuronidase
   H2O + Indomethacin Glucuronide -> D-glucuronate + H+ + Indomethacin  (cytosol)
   Genes: 1181769.3.2262_56.peg

105. Indanyl Glucuronide M1 beta-glucuronidase
   H2O + Indanyl Glucuronide M1 -> D-glucuronate + H+ + Indinavir  (cytosol)
   Genes: 1181769.3.2262_56.peg

106. 5-aminosalicylic acid acetylation
   Acetyl-CoA + Isoniazid <-> N-Acetylisoniazid + CoA  (cytosol)
   Genes: 1181769.3.2100_48.peg

107. Isosorbide 5-Mononitrate 2-Beta-D-Glucuronide beta-glucuronidase
   H2O + Isosorbide 5-Mononitrate 2-Beta-D-Glucuronide -> D-glucuronate + Isosorbide 5-Mononitrate  (cytosol)
   Genes: 1181769.3.2262_56.peg

108. Ketoprofen Glucuronide beta-glucuronidase
   H2O + Ketoprofen Glucuronide -> D-glucuronate + H+ + Ketoprofen (2-(3-Benzoylphenyl)Propionic Acid)  (cytosol)
   Genes: 1181769.3.2262_56.peg

109. Losartan-N1-glucuronide beta-glucuronidase
   H2O + Losartan-N1-glucuronide -> D-glucuronate + H+ + Losartan  (cytosol)
   Genes: 1181769.3.2262_56.peg

110. Losartan-M4 (glucuronide derivative) beta-glucuronidase
   H2O + Losartan-M4 (glucuronide derivative) -> D-glucuronate + H+ + Losartan-E3174/ losartan-M6  (cytosol)
   Genes: 1181769.3.2262_56.peg

111. Losartan-N2-glucuronide / Losartan-M7 beta-glucuronidase
   H2O + Losartan-N2-glucuronide / Losartan-M7 -> D-glucuronate + H+ + Losartan  (cytosol)
   Genes: 1181769.3.2262_56.peg

112. Midazolam-glucuronide beta-glucuronidase
   H2O + Midazolam-Glucuronide -> D-glucuronate + H+ + Midazolam  (cytosol)
   Genes: 1181769.3.2262_56.peg

113. Midazolam Glucuronide beta-glucuronidase
   H2O + Midazolam Glucuronide -> D-glucuronate + Midazolam  (cytosol)
   Genes: 1181769.3.2262_56.peg

114. Misonidazole Glucuronide beta-glucuronidase
   H2O + Misonidazole Glucuronide -> D-glucuronate + Misonidazole  (cytosol)
   Genes: 1181769.3.2262_56.peg

115. Morphine 3-Glucuronide beta-glucuronidase
   H2O + Morphine 3-Glucuronide -> D-glucuronate + H+ + Morphine  (cytosol)
   Genes: 1181769.3.2262_56.peg

116. Morphine 6-Glucuronide beta-glucuronidase
   H2O + Morphine 6-Glucuronide -> D-glucuronate + H+ + Morphine  (cytosol)
   Genes: 1181769.3.2262_56.peg

117. Metronidazole Beta-D-Glucuronide beta-glucuronidase
   H2O + Metronidazole Beta-D-Glucuronide -> D-glucuronate + Metronidazole  (cytosol)
   Genes: 1181769.3.2262_56.peg

118. Nisoldipine (M5) Glucuronide beta-glucuronidase
   H2O + Nisoldipine (M5) Glucuronide -> D-glucuronate + H+ + Nisoldipine (M5)  (cytosol)
   Genes: 1181769.3.2262_56.peg

119. Norverapamil Glucuronide beta-glucuronidase
   H2O + H+ + Norverapamil Glucuronide -> D-glucuronate + Norverapamil  (cytosol)
   Genes: 1181769.3.2262_56.peg

120. beta-glucuronidase reaction product export Norverapamil, periplasmatic
   Norverapamil [cytosol] -> Norverapamil [periplasm]

121. N-Hydroxylated Phenacetin Glucuronide beta-glucuronidase
   N-Hydroxylated Phenacetin Glucuronide + H2O -> N-Hydroxylated Phenacetin + D-glucuronate  (cytosol)
   Genes: 1181769.3.2262_56.peg

122. O-Desmethylepigalantamine Glucuronide beta-glucuronidase
   H2O + O-Desmethylepigalantamine Glucuronide -> D-glucuronate + O-Desmethylepigalantamine  (cytosol)
   Genes: 1181769.3.2262_56.peg

123. O-Desmethylgalantamine Glucuronide beta-glucuronidase
   H2O + O-Desmethylgalantamine Glucuronide -> D-glucuronate + O-Desmethylgalantamine  (cytosol)
   Genes: 1181769.3.2262_56.peg

124. Etravarine Monohydroxylated Glucuronide (M7) beta-glucuronidase
   H2O + Etravarine Monohydroxylated Glucuronide (M7) -> D-glucuronate + H+ + Etravarine Monohydroxylated (M1, M2, M3)  (cytosol)
   Genes: 1181769.3.2262_56.peg

125. Phenobarbital O-Glucuronide beta-glucuronidase
   H2O + Phenobarbital O-Glucuronide -> D-glucuronate + P-Hydroxyphenobarbital  (cytosol)
   Genes: 1181769.3.2262_56.peg

126. 3-(3-Hydroxyphenyl)Propionate Glucuronide beta-glucuronidase
   H2O + 3-(3-Hydroxyphenyl)Propionate Glucuronide -> D-glucuronate + p-hydroxyphenylpropionic acid  (cytosol)
   Genes: 1181769.3.2262_56.peg

127. Phenacetin Glucuronide beta-glucuronidase
   H2O + Phenacetin Glucuronide -> N-Hydroxylated Phenacetin + D-glucuronate  (cytosol)
   Genes: 1181769.3.2262_56.peg

128. Probenecid Acyl Beta-D-Glucuronide beta-glucuronidase
   H2O + Probenecid Acyl Beta-D-Glucuronide -> D-glucuronate + H+ + Probenecid  (cytosol)
   Genes: 1181769.3.2262_56.peg

129. Prontosil Glucuronide beta-glucuronidase
   H2O + Prontosil Glucuronide -> D-glucuronate + Prontosil  (cytosol)
   Genes: 1181769.3.2262_56.peg

130. Propranolol Glucuronide beta-glucuronidase
   H2O + Propranolol Glucuronide -> D-glucuronate + Propranolol  (cytosol)
   Genes: 1181769.3.2262_56.peg

131. Paroxetine Mii Glucuronide beta-glucuronidase
   H2O + Paroxetine Mii Glucuronide -> D-glucuronate + H+ + Paroxetine Mii  (cytosol)
   Genes: 1181769.3.2262_56.peg

132. Paroxetine Mi Glucuronide beta-glucuronidase
   H2O + Paroxetine Mi Glucuronide -> D-glucuronate + H+ + Paroxetine Mi  (cytosol)
   Genes: 1181769.3.2262_56.peg

133. pitavastatin-glucuronide beta-glucuronidase
   2 H2O + pitavastatin-glucuronide -> 2 D-glucuronate + 2 H+ + pitavastatin  (cytosol)
   Genes: 1181769.3.2262_56.peg

134. pravastatin glucuronide beta-glucuronidase
   H2O + pravastatin glucuronide -> D-glucuronate + pravastatin  (cytosol)
   Genes: 1181769.3.2262_56.peg

135. Lactam N-Glucuronide Of R406 beta-glucuronidase
   H2O + Lactam N-Glucuronide Of R406 -> D-glucuronate + H+ + R406  (cytosol)
   Genes: 1181769.3.2262_56.peg

136. Glucuronide R529 beta-glucuronidase
   H2O + Glucuronide R529 -> D-glucuronate + H+ + R529  (cytosol)
   Genes: 1181769.3.2262_56.peg

137. Regorafenib-glucuronide beta-glucuronidase
   H2O + regorafenib-N-ß-glucuronide -> D-glucuronate + H+ + Regorafenib  (cytosol)
   Genes: 1181769.3.2262_56.peg

138. Repaglinide Acyl-Beta-D-Glucuronide beta-glucuronidase
   H2O + Repaglinide Acyl-Beta-D-Glucuronide -> D-glucuronate + H+ + Repaglinide  (cytosol)
   Genes: 1181769.3.2262_56.peg

139. SKF 104557 Carbamyl Glucuronide beta-glucuronidase
   H2O + SKF 104557 Carbamyl Glucuronide -> CO2 + D-glucuronate + H+ + SKF 104557 (N-Despropyl Ropinirole)  (cytosol)
   Genes: 1181769.3.2262_56.peg

140. SKF 96990 Glucuronide beta-glucuronidase
   H2O + SKF 96990 Glucuronide -> D-glucuronate + SKF 96990  (cytosol)
   Genes: 1181769.3.2262_56.peg

141. SKF 89124 Glucuronide beta-glucuronidase
   H2O + SKF 89124 Glucuronide -> D-glucuronate + Hydroxy Ropinirole  (cytosol)
   Genes: 1181769.3.2262_56.peg

142. rosuvastatin-glucuronide beta-glucuronidase
   2 H2O + rosuvastatin-glucuronide -> 2 D-glucuronate + 2 H+ + rosuvastatin  (cytosol)
   Genes: 1181769.3.2262_56.peg

143. R-6-Hydroxywarfarin Glucuronate beta-glucuronidase
   R-6-Hydroxywarfarin Glucuronate + H2O -> R-6-Hydroxywarfarin + D-glucuronate + 2 H+  (cytosol)
   Genes: 1181769.3.2262_56.peg

144. R-7-Hydroxy Warfarin Glucuronate beta-glucuronidase
   R-7-Hydroxy Warfarin Glucuronate + H2O -> R-7-Hydroxywarfarin + D-glucuronate + 2 H+  (cytosol)
   Genes: 1181769.3.2262_56.peg

145. R-8-Hydroxywarfarin Glucuronate beta-glucuronidase
   R-8-Hydroxywarfarin Glucuronate + H2O -> R-8-Hydroxywarfarin + D-glucuronate + 2 H+  (cytosol)
   Genes: 1181769.3.2262_56.peg

146. SCH 488128 beta-glucuronidase
   H2O + SCH 488128 -> Ezetimibe + D-glucuronate  (cytosol)
   Genes: 1181769.3.2262_56.peg

147. SCH 57871 Glucuronide beta-glucuronidase
   H2O + SCH 57871 Glucuronide -> D-glucuronate + SCH 57871  (cytosol)
   Genes: 1181769.3.2262_56.peg

148. Selenate reductase (2-demethylmenaquinone), periplasmatic
   2-Demethylmenaquinol 8 [cytosol] + selenate [periplasm] -> 2-Demethylmenaquinone 8 [cytosol] + H2O [periplasm] + selenite [periplasm]

149. Selenate reductase (Menaquinol), periplasmatic
   Menaquinol 8 [cytosol] + selenate [periplasm] -> H2O [periplasm] + Menaquinone 8 [cytosol] + selenite [periplasm]

150. Nw 1689 Acyl Glucuronide beta-glucuronidase
   H2O + Nw 1689 Acyl Glucuronide -> D-glucuronate + H+ + Nw 1689 (N-Dealkylated Safinamide)  (cytosol)
   Genes: 1181769.3.2262_56.peg

151. Sulfathiazole Glucuronide beta-glucuronidase
   H2O + Sulfathiazole Glucuronide -> D-glucuronate + Sulfathiazole  (cytosol)
   Genes: 1181769.3.2262_56.peg

152. simvastatin-acyl-glucuronide beta-glucuronidase
   H2O + simvastatin-acyl-glucuronide -> D-glucuronate + H+ + simvastatin dihydroxy acid form  (cytosol)
   Genes: 1181769.3.2262_56.peg

153. 2-Sulfamoylacetylphenol Glucuronide beta-glucuronidase
   H2O + 2-Sulfamoylacetylphenol Glucuronide -> D-glucuronate + H+ + 2-Sulfamoylacetylphenol  (cytosol)
   Genes: 1181769.3.2262_56.peg

154. SN38 glucuronide beta-glucuronidase
   H2O + SN38 glucuronide -> D-glucuronate + H+ + SN-38  (cytosol)
   Genes: 1181769.3.2262_56.peg

155. Sulfinpyrazone Glucuronide beta-glucuronidase
   H2O + Sulfinpyrazone Glucuronide -> D-glucuronate + Sulfinpyrazone  (cytosol)
   Genes: 1181769.3.2262_56.peg

156. Sulfinpyrazone Sulfone Glucuronide beta-glucuronidase
   H2O + Sulfinpyrazone Sulfone Glucuronide -> D-glucuronate + Sulfinpyrazone Sulfone  (cytosol)
   Genes: 1181769.3.2262_56.peg

157. Sitagliptin M3 (Ether Glucuronide Conjugate Of A Hydroxylated Derivative) beta-glucuronidase
   H2O + Sitagliptin M3 (Ether Glucuronide Conjugate Of A Hydroxylated Derivative) -> D-glucuronate + Sitagliptin  (cytosol)
   Genes: 1181769.3.2262_56.peg

158. Sitagliptin M4 (N-Carbomyl Glucuronide Conjugate) beta-glucuronidase
   H2O + H+ + Sitagliptin M4 (N-Carbomyl Glucuronide Conjugate) -> CO2 + D-glucuronate + Sitagliptin  (cytosol)
   Genes: 1181769.3.2262_56.peg

159. S-4-Hydroxywarfarin Glucuronate beta-glucuronidase
   S-4-Hydroxywarfarin Glucuronate + H2O -> S-4-Hydroxywarfarin + D-glucuronate + 2 H+  (cytosol)
   Genes: 1181769.3.2262_56.peg

160. S-6-Hydroxywarfarin Glucuronate beta-glucuronidase
   S-6-Hydroxywarfarin Glucuronate + H2O -> S-6-Hydroxywarfarin + D-glucuronate + 2 H+  (cytosol)
   Genes: 1181769.3.2262_56.peg

161. N-(2-Methyl-3-Chlorophenyl)-Anthranilic Acid beta-glucuronidase
   H2O + N-(2-Methyl-3-Chlorophenyl)-Anthranilic Acid -> D-glucuronate + H+ + Tolfenamic Acid  (cytosol)
   Genes: 1181769.3.2262_56.peg

162. Troglitazone Glucuronide beta-glucuronidase
   H2O + Troglitazone Glucuronide -> D-glucuronate + Troglitazone  (cytosol)
   Genes: 1181769.3.2262_56.peg

163. NAD(P) transhydrogenase, periplasmatic, EC 1.6.1.1
   2 H+ [periplasm] + NADH [cytosol] + NADP+ [cytosol] -> 2 H+ [cytosol] + NAD+ [cytosol] + NADPH [cytosol]

164. N-(2-Hydroxymethyl-3-Chlorophenyl)-Anthranilic Acid beta-glucuronidase
   H2O + N-(2-Hydroxymethyl-3-Chlorophenyl)-Anthranilic Acid -> D-glucuronate + H+ + Tolfenamic Acid 2  (cytosol)
   Genes: 1181769.3.2262_56.peg

165. N-(2-Hydroxymethyl-3-Chloro-4-Hydroxyphenyl)-Anthranilic Acid beta-glucuronidase
   H2O + N-(2-Hydroxymethyl-3-Chloro-4-Hydroxyphenyl)-Anthranilic Acid -> D-glucuronate + H+ + Tolfenamic Acid 2A  (cytosol)
   Genes: 1181769.3.2262_56.peg

166. N-(2-Formyl-3-Chlorophenyl) Anthranilic Acid beta-glucuronidase
   H2O + N-(2-Formyl-3-Chlorophenyl) Anthranilic Acid -> D-glucuronate + H+ + Tolfenamic Acid 3  (cytosol)
   Genes: 1181769.3.2262_56.peg

167. Tolfenamic Acid M4A beta-glucuronidase
   H2O + Tolfenamic Acid M4A -> D-glucuronate + H+ + Tolfenamic Acid 1A  (cytosol)
   Genes: 1181769.3.2262_56.peg

168. N-(2-Methyl-3- Chloro-4-Hydroxyphenyl)-Anthranilic Acid beta-glucuronidase
   H2O + N-(2-Methyl-3- Chloro-4-Hydroxyphenyl)-Anthranilic Acid -> D-glucuronate + H+ + Tolfenamic Acid 1A  (cytosol)
   Genes: 1181769.3.2262_56.peg

169. Tolfenamic Acid M5A beta-glucuronidase
   H2O + Tolfenamic Acid M5A -> D-glucuronate + Tolfenamic Acid 1B  (cytosol)
   Genes: 1181769.3.2262_56.peg

170. Tolfenamic Acid M5B beta-glucuronidase
   H2O + Tolfenamic Acid M5B -> D-glucuronate + N-(2-Methyl-3-Chloro-5-Hydroxyphenyl)-Anthranilic Acid  (cytosol)
   Genes: 1181769.3.2262_56.peg

171. N-(2-Methyl-3-Chloro-5-Hydroxyphenyl)-Anthranilic Acid beta-glucuronidase
   H2O + N-(2-Methyl-3-Chloro-5-Hydroxyphenyl)-Anthranilic Acid -> D-glucuronate + H+ + Tolfenamic Acid 1B  (cytosol)
   Genes: 1181769.3.2262_56.peg

172. N-(2-Carboxy-3-Chlorophenyl)-Anthranilic Acid beta-glucuronidase
   H2O + N-(2-Carboxy-3-Chlorophenyl)-Anthranilic Acid -> D-glucuronate + H+ + Tolfenamic Acid 4  (cytosol)
   Genes: 1181769.3.2262_56.peg

173. N-(2-Methyl-3-Chloro-4-Metoxyphenyl)-Anthranilic Acid beta-glucuronidase
   H2O + N-(2-Methyl-3-Chloro-4-Metoxyphenyl)-Anthranilic Acid -> D-glucuronate + H+ + Tolfenamic Acid 1X  (cytosol)
   Genes: 1181769.3.2262_56.peg

174. Telmisartan Glucuronide beta-glucuronidase
   H2O + Telmisartan Glucuronide -> D-glucuronate + H+ + Telmisartan  (cytosol)
   Genes: 1181769.3.2262_56.peg

175. Tolcapone N-Acetyl Amino Glucuronide beta-glucuronidase
   H2O + Tolcapone N-Acetyl Amino Glucuronide -> D-glucuronate + Tolcapone N-Acetyl Amino Metabolite  (cytosol)
   Genes: 1181769.3.2262_56.peg

176. Tolcapone Amine Glucuronide beta-glucuronidase
   H2O + Tolcapone Amine Glucuronide -> D-glucuronate + Tolcapone Amine Derivative  (cytosol)
   Genes: 1181769.3.2262_56.peg

177. Tolcapone 3-Beta-D-Glucuronide beta-glucuronidase
   H2O + Tolcapone 3-Beta-D-Glucuronide -> D-glucuronate + Tolcapone  (cytosol)
   Genes: 1181769.3.2262_56.peg

178. Tempol 1-O-Glucuronide And 4-O-Glucoside beta-glucuronidase
   H2O + Tempol 1-O-Glucuronide And 4-O-Glucoside -> D-glucuronate + H+ + Tempol 4-O-Glucoside  (cytosol)
   Genes: 1181769.3.2262_56.peg

179. Tempol 4-O-Glucuronide beta-glucuronidase
   H2O + Tempol 4-O-Glucuronide -> D-glucuronate + H+ + Tempol Hydroxylamine  (cytosol)
   Genes: 1181769.3.2262_56.peg

180. thiomethyl-sulphoxide-acetaminophen-glucuronide beta-glucuronidase
   H2O + thiomethyl-sulphoxide-acetaminophen-glucuronide -> D-glucuronate + thiomethyl-sulphoxide-conjugate-acetaminophen  (cytosol)
   Genes: 1181769.3.2262_56.peg

181. Eltrombopag M3 (Glucuronide Conjugate) beta-glucuronidase
   2 S-Adenosyl-L-homocysteine + Eltrombopag M3 (Glucuronide Conjugate) + 4 H+ + 2 NADH -> 2 S-Adenosyl-L-methionine + D-glucuronate + 2 NAD+ + Sb-611855 (Intermediate Of M3)  (cytosol)
   Genes: 1181769.3.2262_56.peg

182. glucuronide-conjugate of 3-methoxy-acetaminophen beta-glucuronidase
   S-Adenosyl-L-methionine + glucuronide-conjugate of 3-methoxy-acetaminophen + H2O -> 3-methoxy-acetaminophen + S-Adenosyl-L-homocysteine + D-glucuronate + H+  (cytosol)
   Genes: 1181769.3.2262_56.peg

Subsystem: Drug metabolism